Pathway: Biosynthesis of cofactors - Methylophaga pinxianii (part 1 of 2)
KEGG pathway mpin01240
Organism: Methylophaga pinxianii (Prokaryotes > Bacteria > other Gammaproteobacteria > Methylophaga)
Genes are placed on KEGG's reference pathway by orthology. The organism may not use every step.
Class: Pathway map

## Heme biosynthesis, plants and bacteria, glutamate => heme (module M00121, complete in this genome)
Step 1: L-Glutamate => L-Glutamyl-tRNA(Glu). tRNA(Glu) + L-Glutamate + ATP <=> L-Glutamyl-tRNA(Glu) + Diphosphate + AMP (R05578, EC 6.1.1.17). Catalysed by glutamyl-tRNA synthetase: gltX (LGT42_000010).
Step 2: L-Glutamyl-tRNA(Glu) => (S)-4-Amino-5-oxopentanoate. L-Glutamyl-tRNA(Glu) + NADPH + H+ <=> (S)-4-Amino-5-oxopentanoate + tRNA(Glu) + NADP+ (R04109, EC 1.2.1.70). Catalysed by glutamyl-tRNA reductase: hemA (LGT42_000575).
Step 3: (S)-4-Amino-5-oxopentanoate => 5-Aminolevulinate. 5-Aminolevulinate <=> (S)-4-Amino-5-oxopentanoate (R02272, EC 5.4.3.8). Catalysed by glutamate-1-semialdehyde 2,1-aminomutase: hemL (LGT42_004350).
Step 4: 5-Aminolevulinate => Porphobilinogen. 2 5-Aminolevulinate <=> Porphobilinogen + 2 H2O (R00036, EC 4.2.1.24). Catalysed by porphobilinogen synthase: hemB (LGT42_005495).
Step 5: Porphobilinogen => Hydroxymethylbilane. 4 Porphobilinogen + H2O <=> Hydroxymethylbilane + 4 Ammonia (R00084, EC 2.5.1.61). Catalysed by hydroxymethylbilane synthase: hemC (LGT42_002020).
Step 6: Hydroxymethylbilane => Uroporphyrinogen III. Hydroxymethylbilane <=> Uroporphyrinogen III + H2O (R03165, EC 4.2.1.75). Catalysed by uroporphyrinogen-III synthase: LGT42_002025.
Step 7: Uroporphyrinogen III => Coproporphyrinogen III. Uroporphyrinogen III <=> Coproporphyrinogen III + 4 CO2 (R03197, EC 4.1.1.37). Catalysed by uroporphyrinogen decarboxylase: hemE (LGT42_001705).
Step 8: Coproporphyrinogen III => Protoporphyrinogen IX. Coproporphyrinogen III + Oxygen <=> Protoporphyrinogen IX + 2 CO2 + 2 H2O (R03220, EC 1.3.3.3). Catalysed by coproporphyrinogen III oxidase: hemF (LGT42_000585). Alternatively: Coproporphyrinogen III + 2 S-Adenosyl-L-methionine <=> Protoporphyrinogen IX + 2 CO2 + 2 L-Methionine + 2 5'-Deoxyadenosine (R06895, EC 1.3.98.3). Catalysed by oxygen-independent coproporphyrinogen III oxidase: hemN (LGT42_000610).
Step 9: Protoporphyrinogen IX => Protoporphyrin. Protoporphyrinogen IX + 3 Acceptor <=> Protoporphyrin + 3 Reduced acceptor (R12605, EC 1.3.99.-). Catalysed by protoporphyrinogen IX oxidase: hemJ (LGT42_013330).
Step 10: Protoporphyrin => Heme. Protoporphyrin + Fe2+ <=> Heme + 2 H+ (R00310, EC 4.98.1.1). Catalysed by protoporphyrin/coproporphyrin ferrochelatase: hemH (LGT42_004175).

## Cobalamin biosynthesis, cobyrinate a,c-diamide => cobalamin (module M00122, complete in this genome)
Step 1: Cob(II)yrinate a,c diamide => Adenosyl cobyrinate a,c diamide. 2 ATP + 2 Cob(II)yrinate a,c diamide + [Reduced NADPH---hemoprotein reductase] <=> 2 Triphosphate + 2 Adenosyl cobyrinate a,c diamide + [Oxidized NADPH---hemoprotein reductase] (R12184, EC 2.5.1.17). Catalysed by cob(I)alamin adenosyltransferase: cobO (LGT42_007200).
Step 2: Adenosyl cobyrinate a,c diamide => Adenosyl cobyrinate hexaamide. Adenosyl cobyrinate a,c diamide + 4 L-Glutamine + 4 ATP + 4 H2O <=> Adenosyl cobyrinate hexaamide + 4 L-Glutamate + 4 Orthophosphate + 4 ADP (R05225, EC 6.3.5.10). Catalysed by adenosylcobyric acid synthase: LGT42_007220.
Step 3: Adenosyl cobyrinate hexaamide => Adenosyl cobinamide. ATP + Adenosyl cobyrinate hexaamide + (R)-1-Aminopropan-2-ol <=> ADP + Orthophosphate + Adenosyl cobinamide (R07302, EC 6.3.1.10). Catalysed by cobalamin biosynthesis protein CobC: cobD (LGT42_007225); adenosylcobinamide-phosphate synthase: cbiB (LGT42_007230).
Step 4: Adenosyl cobinamide => Adenosyl cobinamide phosphate. Adenosyl cobinamide + ATP <=> Adenosyl cobinamide phosphate + ADP (R05221, EC 2.7.1.156). Catalysed by adenosylcobinamide kinase / adenosylcobinamide-phosphate guanylyltransferase: cobU (LGT42_007215). Alternatively: Adenosyl cobinamide + GTP <=> Adenosyl cobinamide phosphate + GDP (R06558, EC 2.7.1.156). Catalysed by adenosylcobinamide kinase / adenosylcobinamide-phosphate guanylyltransferase: cobU.
  Alternative to steps 3-4: Adenosyl cobyrinate hexaamide => Adenosyl cobinamide phosphate. Adenosyl cobyrinate hexaamide + D-1-Aminopropan-2-ol O-phosphate + ATP <=> Adenosyl cobinamide phosphate + ADP + Orthophosphate (R06529, EC 6.3.1.10). Catalysed by cobalamin biosynthesis protein CobC: cobD; adenosylcobinamide-phosphate synthase: cbiB.
Step 5: Adenosyl cobinamide phosphate => Adenosine-GDP-cobinamide. Adenosyl cobinamide phosphate + GTP <=> Adenosine-GDP-cobinamide + Diphosphate (R05222, EC 2.7.7.62). Catalysed by adenosylcobinamide kinase / adenosylcobinamide-phosphate guanylyltransferase: cobU.
Step 6: New starting compound: Dimethylbenzimidazole => N1-(5-Phospho-alpha-D-ribosyl)-5,6-dimethylbenzimidazole. Nicotinate D-ribonucleotide + Dimethylbenzimidazole <=> Nicotinate + N1-(5-Phospho-alpha-D-ribosyl)-5,6-dimethylbenzimidazole + H+ (R04148, EC 2.4.2.21). Catalysed by nicotinate-nucleotide--dimethylbenzimidazole phosphoribosyltransferase: cobT (LGT42_007210).
Step 7: N1-(5-Phospho-alpha-D-ribosyl)-5,6-dimethylbenzimidazole => alpha-Ribazole. N1-(5-Phospho-alpha-D-ribosyl)-5,6-dimethylbenzimidazole + H2O <=> alpha-Ribazole + Orthophosphate (R04594, EC 3.1.3.73). Catalysed by alpha-ribazole phosphatase: LGT42_012235.
Step 8: Adenosine-GDP-cobinamide + alpha-Ribazole => Cobamide coenzyme. Cobamide coenzyme + GMP <=> Adenosine-GDP-cobinamide + alpha-Ribazole (R05223, EC 2.7.8.26). Catalysed by adenosylcobinamide-GDP ribazoletransferase: LGT42_007205.

## Pimeloyl-ACP biosynthesis, BioC-BioH pathway, malonyl-ACP => pimeloyl-ACP (module M00572, complete in this genome)
Step 1: Malonyl-[acyl-carrier protein] => Malonyl-[acp] methyl ester. S-Adenosyl-L-methionine + Malonyl-[acyl-carrier protein] <=> S-Adenosyl-L-homocysteine + Malonyl-[acp] methyl ester (R09543, EC 2.1.1.197). Catalysed by malonyl-CoA O-methyltransferase: bioC (LGT42_004945).
Step 2: Malonyl-[acp] methyl ester => 3-Ketoglutaryl-[acp] methyl ester. Malonyl-[acp] methyl ester + Malonyl-[acyl-carrier protein] <=> 3-Ketoglutaryl-[acp] methyl ester + CO2 + Acyl-carrier protein (R10115, EC 2.3.1.179, 2.3.1.41). Catalysed by 3-oxoacyl-[acyl-carrier-protein] synthase I: fabB (LGT42_012655); 3-oxoacyl-[acyl-carrier-protein] synthase II: fabF (LGT42_008575).
Step 3: 3-Ketoglutaryl-[acp] methyl ester => 3-Hydroxyglutaryl-[acp] methyl ester. 3-Ketoglutaryl-[acp] methyl ester + NADPH + H+ <=> 3-Hydroxyglutaryl-[acp] methyl ester + NADP+ (R10116, EC 1.1.1.100). Catalysed by 3-oxoacyl-[acyl-carrier protein] reductase: fabG (LGT42_004610), fabG (LGT42_008565).
Step 4: 3-Hydroxyglutaryl-[acp] methyl ester => Enoylglutaryl-[acp] methyl ester. 3-Hydroxyglutaryl-[acp] methyl ester <=> Enoylglutaryl-[acp] methyl ester + H2O (R10117, EC 4.2.1.59). Catalysed by 3-hydroxyacyl-[acyl-carrier-protein] dehydratase: fabZ (LGT42_012715).
Step 5: Enoylglutaryl-[acp] methyl ester => Glutaryl-[acp] methyl ester. Enoylglutaryl-[acp] methyl ester + NADPH + H+ <=> Glutaryl-[acp] methyl ester + NADP+ (R10118, EC 1.3.1.10). Catalysed by enoyl-[acyl-carrier protein] reductase I: LGT42_007375.
Step 6: Glutaryl-[acp] methyl ester => 3-Ketopimeloyl-[acp] methyl ester. Glutaryl-[acp] methyl ester + Malonyl-[acyl-carrier protein] <=> 3-Ketopimeloyl-[acp] methyl ester + CO2 + Acyl-carrier protein (R10119, EC 2.3.1.179, 2.3.1.41). Catalysed by 3-oxoacyl-[acyl-carrier-protein] synthase I: fabB; 3-oxoacyl-[acyl-carrier-protein] synthase II: fabF.
Step 7: 3-Ketopimeloyl-[acp] methyl ester => 3-Hydroxypimeloyl-[acp] methyl ester. 3-Ketopimeloyl-[acp] methyl ester + NADPH + H+ <=> 3-Hydroxypimeloyl-[acp] methyl ester + NADP+ (R10120, EC 1.1.1.100). Catalysed by 3-oxoacyl-[acyl-carrier protein] reductase: fabG.
Step 8: 3-Hydroxypimeloyl-[acp] methyl ester => Enoylpimeloyl-[acp] methyl ester. 3-Hydroxypimeloyl-[acp] methyl ester <=> Enoylpimeloyl-[acp] methyl ester + H2O (R10121, EC 4.2.1.59). Catalysed by 3-hydroxyacyl-[acyl-carrier-protein] dehydratase: fabZ.
Step 9: Enoylpimeloyl-[acp] methyl ester => Pimeloyl-[acyl-carrier protein] methyl ester. Enoylpimeloyl-[acp] methyl ester + NADPH + H+ <=> Pimeloyl-[acyl-carrier protein] methyl ester + NADP+ (R10122, EC 1.3.1.10). Catalysed by enoyl-[acyl-carrier protein] reductase I: LGT42_007375.
Step 10: Pimeloyl-[acyl-carrier protein] methyl ester => Pimeloyl-[acyl-carrier protein]. Pimeloyl-[acyl-carrier protein] methyl ester + H2O <=> Pimeloyl-[acyl-carrier protein] + Methanol (R09725, EC 3.1.1.85). Catalysed by pimeloyl-[acyl-carrier protein] methyl ester esterase: bioH (LGT42_004940).

## Siroheme biosynthesis, glutamyl-tRNA => siroheme (module M00846, complete in this genome)
Step 1: L-Glutamyl-tRNA(Glu) => (S)-4-Amino-5-oxopentanoate. Reaction R04109 (hemA), as in step 2 of module M00121.
Step 2: (S)-4-Amino-5-oxopentanoate => 5-Aminolevulinate. Reaction R02272 (hemL), as in step 3 of module M00121.
Step 3: 5-Aminolevulinate => Porphobilinogen. Reaction R00036 (hemB), as in step 4 of module M00121.
Step 4: Porphobilinogen => Hydroxymethylbilane. Reaction R00084 (hemC), as in step 5 of module M00121.
Step 5: Hydroxymethylbilane => Uroporphyrinogen III. Reaction R03165 (LGT42_002025), as in step 6 of module M00121.
Step 6: Uroporphyrinogen III => Precorrin 2. 2 S-Adenosyl-L-methionine + Uroporphyrinogen III <=> 2 S-Adenosyl-L-homocysteine + Precorrin 2 (R03194, EC 2.1.1.107). Catalysed by uroporphyrin-III C-methyltransferase / precorrin-2 dehydrogenase / sirohydrochlorin ferrochelatase: cysG (LGT42_010485); uroporphyrin-III C-methyltransferase: LGT42_002030.
Step 7: Precorrin 2 => Sirohydrochlorin. Precorrin 2 + NAD+ <=> Sirohydrochlorin + NADH + H+ (R03947, EC 1.3.1.76). Catalysed by uroporphyrin-III C-methyltransferase / precorrin-2 dehydrogenase / sirohydrochlorin ferrochelatase: cysG.
Step 8: Sirohydrochlorin => Siroheme. Siroheme + 2 H+ <=> Fe2+ + Sirohydrochlorin (R02864, EC 4.99.1.4). Catalysed by uroporphyrin-III C-methyltransferase / precorrin-2 dehydrogenase / sirohydrochlorin ferrochelatase: cysG.

## Pyrimidine ribonucleotide biosynthesis, UMP => UDP/UTP,CDP/CTP (module M00052, complete in this genome)
Step 1: UMP <=> UDP. ATP + UMP <=> ADP + UDP (R00158, EC 2.7.4.22). Catalysed by uridylate kinase: pyrH (LGT42_012760).
Step 2: UDP <=> UTP. ATP + UDP <=> ADP + UTP (R00156, EC 2.7.4.6). Catalysed by nucleoside-diphosphate kinase: ndk (LGT42_006840).
Step 3: UTP => CTP. ATP + UTP + Ammonia <=> ADP + Orthophosphate + CTP (R00571, EC 6.3.4.2). Catalysed by CTP synthase: LGT42_010525. Alternatively: ATP + UTP + L-Glutamine + H2O <=> ADP + Orthophosphate + CTP + L-Glutamate (R00573, EC 6.3.4.2). Catalysed by CTP synthase: LGT42_010525.
Step 4: CTP <=> CDP. ATP + CDP <=> ADP + CTP (R00570, EC 2.7.4.6). Catalysed by nucleoside-diphosphate kinase: ndk.

## NAD biosynthesis, aspartate => quinolinate => NAD (module M00115, complete in this genome)
Step 1: L-Aspartate => Iminoaspartate. L-Aspartate + Oxygen <=> Iminoaspartate + Hydrogen peroxide (R00481, EC 1.4.3.16). Catalysed by L-aspartate oxidase: nadB (LGT42_011655).
Step 2: Iminoaspartate => Quinolinate. Quinolinate + 2 H2O + Orthophosphate <=> Iminoaspartate + Glycerone phosphate (R04292, EC 2.5.1.72). Catalysed by quinolinate synthase: nadA (LGT42_014455).
Step 3: Quinolinate => Nicotinate D-ribonucleotide. Nicotinate D-ribonucleotide + Diphosphate + CO2 <=> Quinolinate + 5-Phospho-alpha-D-ribose 1-diphosphate (R03348, EC 2.4.2.19). Catalysed by nicotinate-nucleotide pyrophosphorylase (carboxylating): nadC (LGT42_010475).
Step 4: Nicotinate D-ribonucleotide => Deamino-NAD+. ATP + Nicotinate D-ribonucleotide <=> Diphosphate + Deamino-NAD+ (R03005, EC 2.7.7.18). Catalysed by nicotinate-nucleotide adenylyltransferase: nadD (LGT42_012055).
Step 5: Deamino-NAD+ => NAD+. ATP + Deamino-NAD+ + L-Glutamine + H2O <=> AMP + Diphosphate + NAD+ + L-Glutamate (R00257, EC 6.3.5.1). Catalysed by NAD+ synthase (glutamine-hydrolysing): LGT42_011715.

## Coenzyme A biosynthesis, pantothenate => CoA (module M00120, complete in this genome)
Step 1: Pantothenate => D-4'-Phosphopantothenate. ATP + Pantothenate <=> ADP + D-4'-Phosphopantothenate (R03018, EC 2.7.1.33). Catalysed by type III pantothenate kinase: LGT42_012170.
Step 2: D-4'-Phosphopantothenate => (R)-4'-Phosphopantothenoyl-L-cysteine. CTP + D-4'-Phosphopantothenate + L-Cysteine <=> CMP + Diphosphate + (R)-4'-Phosphopantothenoyl-L-cysteine (R04231, EC 6.3.2.5). Catalysed by phosphopantothenoylcysteine decarboxylase / phosphopantothenate---cysteine ligase: coaBC (LGT42_014155).
Step 3: (R)-4'-Phosphopantothenoyl-L-cysteine => Pantetheine 4'-phosphate. (R)-4'-Phosphopantothenoyl-L-cysteine <=> Pantetheine 4'-phosphate + CO2 (R03269, EC 4.1.1.36). Catalysed by phosphopantothenoylcysteine decarboxylase / phosphopantothenate---cysteine ligase: coaBC.
Step 4: Pantetheine 4'-phosphate => Dephospho-CoA. ATP + Pantetheine 4'-phosphate <=> Diphosphate + Dephospho-CoA (R03035, EC 2.7.7.3). Catalysed by pantetheine-phosphate adenylyltransferase: coaD (LGT42_012090).
Step 5: Dephospho-CoA => CoA. ATP + Dephospho-CoA <=> ADP + CoA (R00130, EC 2.7.1.24). Catalysed by dephospho-CoA kinase: coaE (LGT42_014430).

## Biotin biosynthesis, pimeloyl-ACP/CoA => biotin (module M00123, complete in this genome)
Step 1: Pimeloyl-[acyl-carrier protein] => 8-Amino-7-oxononanoate. Pimeloyl-[acyl-carrier protein] + L-Alanine <=> 8-Amino-7-oxononanoate + Acyl-carrier protein + CO2 (R10124, EC 2.3.1.47). Catalysed by 8-amino-7-oxononanoate synthase: bioF (LGT42_004935).
Step 2: New starting compound: Pimeloyl-CoA => 8-Amino-7-oxononanoate. Pimeloyl-CoA + L-Alanine <=> 8-Amino-7-oxononanoate + CoA + CO2 (R03210, EC 2.3.1.47). Catalysed by 8-amino-7-oxononanoate synthase: bioF.
Step 3: 8-Amino-7-oxononanoate => 7,8-Diaminononanoate. S-Adenosyl-L-methionine + 8-Amino-7-oxononanoate <=> S-Adenosyl-4-methylthio-2-oxobutanoate + 7,8-Diaminononanoate (R03231, EC 2.6.1.62). Catalysed by adenosylmethionine---8-amino-7-oxononanoate aminotransferase: bioA (LGT42_010615).
Step 4: 7,8-Diaminononanoate => Dethiobiotin. ATP + 7,8-Diaminononanoate + CO2 <=> ADP + Orthophosphate + Dethiobiotin (R03182, EC 6.3.3.3). Catalysed by dethiobiotin synthetase: bioD (LGT42_004950).
Step 5: Dethiobiotin => Biotin. Dethiobiotin + Sulfur donor + 2 S-Adenosyl-L-methionine + 2 e- + 2 H+ <=> Biotin + 2 L-Methionine + 2 5'-Deoxyadenosine (R01078, EC 2.8.1.6). Catalysed by biotin synthase: bioB (LGT42_004930).

## Molybdenum cofactor biosynthesis, GTP => molybdenum cofactor (module M00880, complete in this genome)
Step 1: GTP => (8S)-3',8-Cyclo-7,8-dihydroguanosine 5'-triphosphate. GTP + S-Adenosyl-L-methionine + Reduced acceptor <=> (8S)-3',8-Cyclo-7,8-dihydroguanosine 5'-triphosphate + 5'-Deoxyadenosine + L-Methionine + Acceptor (R09394, EC 4.1.99.22). Catalysed by GTP 3',8-cyclase: moaA (LGT42_009115), moaA (LGT42_015550).
Step 2: (8S)-3',8-Cyclo-7,8-dihydroguanosine 5'-triphosphate => Precursor Z. (8S)-3',8-Cyclo-7,8-dihydroguanosine 5'-triphosphate + H2O <=> Precursor Z + Diphosphate (R11372, EC 4.6.1.17). Catalysed by cyclic pyranopterin monophosphate synthase: moaC (LGT42_004105).
Step 3: Precursor Z => Molybdopterin. Precursor Z + 2 Thiocarboxy-[sulfur-carrier protein] <=> Molybdopterin + 2 Sulfur-carrier protein (R09395, EC 2.8.1.12). Catalysed by molybdopterin synthase catalytic subunit: LGT42_004095.
Step 4: Molybdopterin => Adenylated molybdopterin. ATP + Molybdopterin <=> Diphosphate + Adenylated molybdopterin (R09726, EC 2.7.7.75). Catalysed by molybdopterin adenylyltransferase: moaB (LGT42_013385).
Step 5: Adenylated molybdopterin => Molybdoenzyme molybdenum cofactor. Adenylated molybdopterin + Molybdate <=> Molybdoenzyme molybdenum cofactor + AMP + H2O (R09735, EC 2.10.1.1). Catalysed by molybdopterin molybdotransferase: LGT42_012575.

## Adenine ribonucleotide biosynthesis, IMP => ADP,ATP (module M00049, complete in this genome)
Step 1: IMP => N6-(1,2-Dicarboxyethyl)-AMP. GTP + IMP + L-Aspartate <=> GDP + Orthophosphate + N6-(1,2-Dicarboxyethyl)-AMP (R01135, EC 6.3.4.4). Catalysed by adenylosuccinate synthase: LGT42_007005.
Step 2: N6-(1,2-Dicarboxyethyl)-AMP => AMP. N6-(1,2-Dicarboxyethyl)-AMP <=> Fumarate + AMP (R01083, EC 4.3.2.2). Catalysed by adenylosuccinate lyase: purB (LGT42_008285).
Step 3: AMP => ADP. ATP + AMP <=> 2 ADP (R00127, EC 2.7.4.3). Catalysed by adenylate kinase: LGT42_005090.
Step 4: ADP => ATP. ATP + NDP <=> ADP + Nucleoside triphosphate (R00331, EC 2.7.4.6). Catalysed by nucleoside-diphosphate kinase: ndk.

## C1-unit interconversion, prokaryotes (module M00140, complete in this genome)
Step 1: Tetrahydrofolate => 5,10-Methylenetetrahydrofolate. 5,10-Methylenetetrahydrofolate + Glycine + H2O <=> Tetrahydrofolate + L-Serine (R00945, EC 2.1.2.1). Catalysed by glycine hydroxymethyltransferase: LGT42_007015.
Step 2: 5,10-Methylenetetrahydrofolate <=> 5,10-Methenyltetrahydrofolate. 5,10-Methylenetetrahydrofolate + NADP+ <=> 5,10-Methenyltetrahydrofolate + NADPH (R01220, EC 1.5.1.5). Catalysed by methylenetetrahydrofolate/methylenetetrahydromethanopterin dehydrogenase (NADP+): LGT42_000030; methylenetetrahydrofolate dehydrogenase (NADP+) / methenyltetrahydrofolate cyclohydrolase: folD (LGT42_012935).
Step 3: 5,10-Methenyltetrahydrofolate <=> 10-Formyltetrahydrofolate. 5,10-Methenyltetrahydrofolate + H2O <=> 10-Formyltetrahydrofolate + H+ (R01655, EC 3.5.4.9). Catalysed by methylenetetrahydrofolate dehydrogenase (NADP+) / methenyltetrahydrofolate cyclohydrolase: folD.
Step 4: 10-Formyltetrahydrofolate => Tetrahydrofolate. Tetrahydrofolate + Formate + ATP <=> ADP + Orthophosphate + 10-Formyltetrahydrofolate (R00943, EC 6.3.4.3). Catalysed by formate--tetrahydrofolate ligase: LGT42_013845.

## Lipoic acid biosynthesis, plants and bacteria, octanoyl-ACP => dihydrolipoyl-E2/H (module M00881, complete in this genome)
Step 1: Octanoyl-[acp] => [Lipoyl-carrier protein E2]-N6-octanoyl-L-lysine. Octanoyl-[acp] + Lipoyl-carrier protein E2 <=> [Lipoyl-carrier protein E2]-N6-octanoyl-L-lysine + Acyl-carrier protein (R12427, EC 2.3.1.181). Catalysed by lipoyl(octanoyl) transferase: lipB (LGT42_005800).
Step 2: [Lipoyl-carrier protein E2]-N6-octanoyl-L-lysine => Enzyme N6-(dihydrolipoyl)lysine. [Lipoyl-carrier protein E2]-N6-octanoyl-L-lysine + [Fe-S] cluster scaffold protein carrying a [4Fe-4S]2+ cluster + 2 S-Adenosyl-L-methionine + 2 Reduced [2Fe-2S] ferredoxin + 8 H+ <=> Enzyme N6-(dihydrolipoyl)lysine + [Fe-S] cluster scaffold protein + 2 Hydrogen sulfide + 4 Fe2+ + 2 L-Methionine + 2 5'-Deoxyadenosine + 2 Oxidized [2Fe-2S] ferredoxin (R12423, EC 2.8.1.8). Catalysed by lipoyl synthase: lipA (LGT42_005805).
Step 3: From the substrate of step 1: Octanoyl-[acp] => [Glycine cleavage system H]-N6-octanoyl-L-lysine. Octanoyl-[acp] + Glycine cleavage system H <=> [Glycine cleavage system H]-N6-octanoyl-L-lysine + Acyl-carrier protein (R12428, EC 2.3.1.181). Catalysed by lipoyl(octanoyl) transferase: lipB.
Step 4: [Glycine cleavage system H]-N6-octanoyl-L-lysine => Dihydrolipoylprotein. [Glycine cleavage system H]-N6-octanoyl-L-lysine + [Fe-S] cluster scaffold protein carrying a [4Fe-4S]2+ cluster + 2 S-Adenosyl-L-methionine + 2 Reduced [2Fe-2S] ferredoxin + 8 H+ <=> Dihydrolipoylprotein + [Fe-S] cluster scaffold protein + 2 Hydrogen sulfide + 4 Fe2+ + 2 L-Methionine + 2 5'-Deoxyadenosine + 2 Oxidized [2Fe-2S] ferredoxin (R12424, EC 2.8.1.8). Catalysed by lipoyl synthase: lipA.

## Glutathione biosynthesis, glutamate => glutathione (module M00118, complete in this genome)
Step 1: L-Glutamate => gamma-L-Glutamyl-L-cysteine. ATP + L-Glutamate + L-Cysteine <=> ADP + Orthophosphate + gamma-L-Glutamyl-L-cysteine (R00894, EC 6.3.2.2). Catalysed by glutamate---cysteine ligase: gshA (LGT42_002900).
Step 2: gamma-L-Glutamyl-L-cysteine => Glutathione. ATP + gamma-L-Glutamyl-L-cysteine + Glycine <=> ADP + Orthophosphate + Glutathione (R00497, EC 6.3.2.3). Catalysed by glutathione synthase: gshB (LGT42_000080).

## Riboflavin biosynthesis, plants and bacteria, GTP => riboflavin/FMN/FAD (module M00125, partly present)
Step 1: GTP => 2,5-Diamino-6-(5-phospho-D-ribosylamino)pyrimidin-4(3H)-one. GTP + 4 H2O <=> Formate + 2,5-Diamino-6-(5-phospho-D-ribosylamino)pyrimidin-4(3H)-one + 2 Orthophosphate (R00425, EC 3.5.4.25). Catalysed by 3,4-dihydroxy 2-butanone 4-phosphate synthase / GTP cyclohydrolase II: ribBA (LGT42_007035).
Step 2: 2,5-Diamino-6-(5-phospho-D-ribosylamino)pyrimidin-4(3H)-one => 5-Amino-6-(5'-phosphoribosylamino)uracil. 2,5-Diamino-6-(5-phospho-D-ribosylamino)pyrimidin-4(3H)-one + H2O <=> 5-Amino-6-(5'-phosphoribosylamino)uracil + Ammonia (R03459, EC 3.5.4.26). Catalysed by diaminohydroxyphosphoribosylaminopyrimidine deaminase / 5-amino-6-(5-phosphoribosylamino)uracil reductase: ribD (LGT42_007025).
Step 3: 5-Amino-6-(5'-phosphoribosylamino)uracil => 5-Amino-6-(5'-phospho-D-ribitylamino)uracil. 5-Amino-6-(5'-phospho-D-ribitylamino)uracil + NADP+ <=> 5-Amino-6-(5'-phosphoribosylamino)uracil + NADPH + H+ (R03458, EC 1.1.1.193). Catalysed by diaminohydroxyphosphoribosylaminopyrimidine deaminase / 5-amino-6-(5-phosphoribosylamino)uracil reductase: ribD.
Step 4: 5-Amino-6-(5'-phospho-D-ribitylamino)uracil => 5-Amino-6-(1-D-ribitylamino)uracil. Reaction R07280. No gene is listed for this step.
